One subsystem of filtered-Reactions.tbl (DriesClose/Validation-PaRMMoSaHN), a genome-scale metabolic model of an organism or community that the file does not name: 35 reactions and 6 genes.

1. Ethanol:NAD+ oxidoreductase, EC 1.1.1.1
   NAD + Ethanol <=> H+ + NADH + Acetaldehyde  (cytosol)
   Genes: KDHFCO_12640

2. Glycerol:NAD+ oxidoreductase, EC 1.1.1.1
   NAD + Glycerol <=> H+ + NADH + D-Glyceraldehyde  (cytosol)
   Genes: KDHFCO_01455 or KDHFCO_01865 or KDHFCO_06540 or KDHFCO_10675 or KDHFCO_12640

3. Retinol:NAD+ oxidoreductase, EC 1.1.1.1
   NAD + Retinol <=> H+ + NADH + Retinal  (cytosol)
   Genes: KDHFCO_12640

4. Tryptamine:oxygen oxidoreductase(deaminating)(flavin-containing), EC 1.4.3.4, 1.4.3.9
   H2O + O2 + Tryptamine => NH3 + H2O2 + Indoleacetaldehyde  (cytosol)
   Genes: KDHFCO_01795

5. Propane-1,3-diol:NAD+ 1-oxidoreductase, EC 1.1.1.1
   H+ + NADH + Propanal <=> NAD + Optal  (cytosol)
   Genes: KDHFCO_12640

6. Tyramine:oxygen oxidoreductase(deaminating)(flavin-containing), EC 1.4.3.4, 1.4.3.9
   H2O + O2 + Tyramine => NH3 + H2O2 + 4-Hydroxyphenylacetaldehyde  (cytosol)
   Genes: KDHFCO_01795

7. 4-Hydroxyphenylethanol:NAD+ oxidoreductase, EC 1.1.1.1
   NAD + Tyrosol <=> H+ + NADH + 4-Hydroxyphenylacetaldehyde  (cytosol)
   Genes: KDHFCO_12640

8. Aminoacetone:oxygen oxidoreductase(deaminating)(flavin-containing), EC 1.4.3.4, 1.4.3.9
   H2O + O2 + Aminoacetone => NH3 + H2O2 + 2-Oxopropanal  (cytosol)
   Genes: KDHFCO_01795

9. 4-[(1R)-2-Amino-1-hydroxyethyl]-1,2-benzenediol:oxygen oxidoreductase(deaminating)(flavin-containing), EC 1.4.3.4, 1.4.3.9
   H2O + O2 + Arterenol => NH3 + H2O2 + 3,4-Dihydroxymandelaldehyde  (cytosol)
   Genes: KDHFCO_01795

10. 3,4-Dihydroxyphenylethyleneglycol:NAD+ oxidoreductase, EC 1.1.1.1
   NAD + 3,4-Dihydroxyphenylethyleneglycol <=> H+ + NADH + 3,4-Dihydroxymandelaldehyde  (cytosol)
   Genes: KDHFCO_12640

11. Phenylethylalcohol:NAD+ oxidoreductase, EC 1.1.1.1
   NAD + 2-phenylethanol <=> H+ + NADH + alpha-Tolualdehyde  (cytosol)
   Genes: KDHFCO_12640

12. Phenethylamine:oxygen oxidoreductase (deaminating), EC 1.4.3.4, 1.4.3.9
   H2O + O2 + Phenethylamine => NH3 + H2O2 + alpha-Tolualdehyde  (cytosol)
   Genes: KDHFCO_01795

13. 5-Hydroxytryptamine:oxygen oxidoreductase(deaminating)(flavin-containing), EC 1.4.3.4, 1.4.3.9
   H2O + O2 + Serotonin => NH3 + H2O2 + 5-Hydroxyindoleacetaldehyde  (cytosol)
   Genes: KDHFCO_01795

14. 4-[(1R)-1-Hydroxy-2-(methylamino)ethyl]-1,2-benzenediol:oxygen oxidoreductase(deaminating)(flavin-containing), EC 1.4.3.4, 1.4.3.9
   H2O + O2 + L-Adrenaline => H2O2 + Methanamine + 3,4-Dihydroxymandelaldehyde  (cytosol)
   Genes: KDHFCO_01795

15. N-Acetylputrescine:oxygen oxidoreductase(deaminating)(flavin-containing), EC 1.4.3.4, 1.4.3.9
   H2O + O2 + N-Acetylputrescine => NH3 + H2O2 + N4-Acetylaminobutanal  (cytosol)
   Genes: KDHFCO_01795

16. 4-(2-Aminoethyl)-1,2-benzenediol:oxygen oxidoreductase(deaminating)(flavin-containing), EC 1.4.3.4, 1.4.3.9
   H2O + O2 + Dopamine => NH3 + H2O2 + Protocatechuatealdehyde  (cytosol)
   Genes: KDHFCO_01795

17. N-Methylhistamine:oxygen oxidoreductase (deaminating) (copper-containing), EC 1.4.3.4, 1.4.3.9
   H2O + O2 + 3-Methylhistamine => NH3 + H2O2 + Methylimidazoleacetaldehyde  (cytosol)
   Genes: KDHFCO_01795

18. rxn03282, EC 1.1.1.1
   NAD + 5beta-Cholestane-3alpha,7alpha,26-triol <=> H+ + NADH + 3alpha,7alpha-Dihydroxy-5beta-cholestan-26-al  (cytosol)
   Genes: KDHFCO_12640

19. 3-Methoxytyramine:oxygen oxidoreductase (deaminating) (copper-containing), EC 1.4.3.4, 1.4.3.9
   H2O + O2 + 3-Methoxytyramine => NH3 + H2O2 + 3-Methoxy-4-hydroxyphenylacetaldehyde  (cytosol)
   Genes: KDHFCO_01795

20. L-Normetanephrine:oxygen oxidoreductase (deaminating) (copper-containing), EC 1.4.3.4, 1.4.3.9
   H2O + O2 + L-Normetanephrine => NH3 + H2O2 + 3-Methoxy-4-hydroxyphenylglycolaldehyde  (cytosol)
   Genes: KDHFCO_01795

21. L-Metanephrine:oxygen oxidoreductase (deaminating) (flavin-containing), EC 1.4.3.4, 1.4.3.9
   H2O + O2 + L-Metanephrine => H2O2 + Methanamine + 3-Methoxy-4-hydroxyphenylglycolaldehyde  (cytosol)
   Genes: KDHFCO_01795

22. 3-Hydroxykynurenamine:oxygen oxidoreductase(deaminating)(flavin-containing), EC 1.4.3.4, 1.4.3.9
   O2 + 3-Hydroxykynurenamine => NH3 + H2O2 + Quinoline-4,8-diol  (cytosol)
   Genes: KDHFCO_01795

23. 5-Hydroxykynurenamine:oxygen oxidoreductase(deaminating)(flavin-containing), EC 1.4.3.4, 1.4.3.9
   O2 + 5-Hydroxykynurenamine => NH3 + H2O2 + Quinoline-4,6-diol  (cytosol)
   Genes: KDHFCO_01795

24. 3-Methylbutanol:NAD(P) oxidoreductase, EC 1.1.1.1
   NAD + Isoamyl alcohol <=> H+ + NADH + 3-Methylbutanal  (cytosol)
   Genes: KDHFCO_12640

25. 1-hydroxymethylnaphthalene:NAD+ oxidoreductase, EC 1.1.1.1
   NAD + 1-Naphthalenemethanol <=> H+ + NADH + 1-Naphthaldehyde  (cytosol)
   Genes: KDHFCO_12640

26. (2-naphthyl)methanol:NAD+ oxidoreductase, EC 1.1.1.1
   NAD + (2-Naphthyl)methanol <=> H+ + NADH + 2-Naphthaldehyde  (cytosol)
   Genes: KDHFCO_12640

27. Trichloroethanol:NAD+ oxidoreductase, EC 1.1.1.1
   H+ + NADH + Chloral hydrate => H2O + NAD + Trichloroethanol  (cytosol)
   Genes: KDHFCO_12640

28. alcophosphamide:NAD+ oxidoreductase, EC 1.1.1.1
   H+ + NADH + Aldophosphamide <=> NAD + Alcophosphamide  (cytosol)
   Genes: KDHFCO_12640

29. 2-phenyl-1,3-propanediol monocarbamate:NAD+ oxidoreductase, EC 1.1.1.1
   NAD + 2-Phenyl-1,3-propanediol monocarbamate <=> H+ + NADH + 3-Carbamoyl-2-phenylpropionaldehyde  (cytosol)
   Genes: KDHFCO_12640

30. 4-hydroxy-5-phenyltetrahydro-1,3-oxazin-2-one:NAD+ oxidoreductase, EC 1.1.1.1
   NAD + 4-Hydroxy-5-phenyltetrahydro-1,3-oxazin-2-one <=> H+ + NADH + 5-Phenyl-1,3-oxazinane-2,4-dione  (cytosol)
   Genes: KDHFCO_12640

31. didemethylcitalopram:oxygen oxidoreductase(deaminating)(flavin-containing), EC 1.4.3.4, 1.4.3.9
   H2O + O2 + Didemethylcitalopram => NH3 + H2O2 + Citalopram aldehyde  (cytosol)
   Genes: KDHFCO_01795

32. Citalopram:oxygen oxidoreductase(deaminating)(flavin-containing), EC 1.4.3.4, 1.4.3.9
   H2O + O2 + Citalopram => H2O2 + Citalopram aldehyde + (CH3)2NH  (cytosol)
   Genes: KDHFCO_01795

33. Demethylcitalopram:oxygen oxidoreductase(deaminating)(flavin-containing), EC 1.4.3.4, 1.4.3.9
   H2O + O2 + Demethylcitalopram => H2O2 + Methanamine + Citalopram aldehyde  (cytosol)
   Genes: KDHFCO_01795

34. trans-3-Chloro-2-propene-1-ol:NAD+ oxidoreductase, EC 1.1.1.1
   NAD + trans-3-Chloro-2-propene-1-ol <=> H+ + NADH + 3-Chloroallyl aldehyde  (cytosol)
   Genes: KDHFCO_12640

35. cis-3-Chloro-2-propene-1-ol:NAD+ oxidoreductase, EC 1.1.1.1
   NAD + cis-3-Chloro-2-propene-1-ol <=> H+ + NADH + cis-3-Chloroallyl aldehyde  (cytosol)
   Genes: KDHFCO_12640

Genes: KDHFCO_12640, KDHFCO_01455, KDHFCO_01865, KDHFCO_06540, KDHFCO_10675, KDHFCO_01795

Subsystem: noradrenaline and adrenaline degradation